One subsystem of AGORA2 Campylobacter jejuni subsp jejuni ICDCCJ07001, a genome-scale metabolic model of Campylobacter jejuni subsp jejuni ICDCCJ07001, version 2.01: 11 reactions and 12 genes.

- D-Erythrose 4-phosphate + H2O + Phosphoenolpyruvate => 2-Dehydro-3-deoxy-D-arabino-heptonate 7-phosphate + phosphate in the cytosol. 3-deoxy-D-arabino-heptulosonate 7-phosphate synthetase (EC 4.1.2.15), encoded by unknown genes and ICDCCJ07001_RS03430. MetaNetX MNXR1486.
- 2-Dehydro-3-deoxy-D-arabino-heptonate 7-phosphate => 3-Dehydroquinate + phosphate in the cytosol. 3-dehydroquinate synthase (EC 4.2.3.4), encoded by ICDCCJ07001_RS05160. MetaNetX MNXR1594.
- 3-Dehydroquinate => 3-Dehydroshikimate + H2O in the cytosol. 3-dehydroquinate dehydratase, irreversible (EC 4.2.1.10), encoded by ICDCCJ07001_RS00320. MetaNetX MNXR55233.
- 3-Dehydroshikimate + H+ + NADPH <=> NADP+ + Shikimate in the cytosol. shikimate dehydrogenase (EC 1.1.1.25), encoded by ICDCCJ07001_RS01935. MetaNetX MNXR55917.
- ATP + Shikimate => ADP + H+ + Shikimate 5-phosphate in the cytosol. shikimate kinase (EC 2.7.1.71), encoded by 757425.3.445_1.peg. MetaNetX MNXR4842.
- Phosphoenolpyruvate + Shikimate 5-phosphate <=> 5-O-(1-Carboxyvinyl)-3-phosphoshikimate + phosphate in the cytosol. 3-phosphoshikimate 1-carboxyvinyltransferase (EC 2.5.1.19), encoded by 757425.3.1009.peg or 757425.3.1010.peg. MetaNetX MNXR4464.
- 5-O-(1-Carboxyvinyl)-3-phosphoshikimate => chorismate + phosphate in the cytosol. chorismate synthase (EC 4.2.3.5), encoded by 757425.3.1805.peg. MetaNetX MNXR1160.
- chorismate => Prephenate in the cytosol. chorismate mutase (EC 5.4.99.5), encoded by 757425.3.368_10_13.peg. MetaNetX MNXR1159.
- L-Arogenate + Oxaloacetate <=> L-aspartate + Prephenate in the cytosol. L-arogenate:2-oxoglutarate aminotransferase (EC 2.6.1.57), encoded by 757425.3.212_21.peg or 757425.3.369_17_20.peg or 757425.3.369_17_20.peg or 757425.3.872_21.peg. MetaNetX MNXR8691.
- H+ + Prephenate => CO2 + H2O + keto-phenylpyruvate in the cytosol. prephenate dehydratase (EC 4.2.1.51), encoded by 757425.3.368_10_13.peg. MetaNetX MNXR4404.
- 2-Oxoglutarate + L-phenylalanine <=> L-glutamate + keto-phenylpyruvate in the cytosol. Phenylalanine Transaminase (EC 2.6.1.1, 2.6.1.42, 2.6.1.5, 2.6.1.57, 2.6.1.58, 2.6.1.9), encoded by 757425.3.212_21.peg or 757425.3.369_17_20.peg or 757425.3.369_17_20.peg or 757425.3.872_21.peg. Rhea 25155; KEGG R00694; MetaNetX MNXR102631.

Genes: 757425.3.368_10_13.peg, 757425.3.1805.peg, ICDCCJ07001_RS03430, ICDCCJ07001_RS05160, ICDCCJ07001_RS00320, 757425.3.212_21.peg, 757425.3.369_17_20.peg, 757425.3.872_21.peg, 757425.3.1009.peg, 757425.3.1010.peg, ICDCCJ07001_RS01935, 757425.3.445_1.peg

Subsystem: Phenylalanine metabolism